Fatty acid biosynthesis in Pseudomonas aeruginosa
Subsystem of Pseudomonas_aeruginosa_M1608_SEED_model (liaochen1988/Source_code_for_Pseudomonas_Metabolomics_Paper), a genome-scale metabolic model of Pseudomonas aeruginosa. It holds 23 reactions and 15 genes.
The model file names no subsystems; reactions are grouped by the subsystem or pathway that their identifiers have in BiGG, VMH, KEGG or MetaCyc, so a group may be only a fragment of its pathway.

reaction | equation | compartment | EC | gene rule | PMID
Dodecanoyl acyl carrier protein malonyl CoA C acyltransferasedecarboxylating oxoacyl and enoyl reducing | NADH + 2 H+ + (2E)-Dodecenoyl-[acp] -> NAD + Dodecanoyl-ACP | cytosol_0 | 1.3.1.9, 2.3.1.86 | fig|287.6622.peg.2822 | -
dodecanoyl acyl carrier protein malonyl acyl carrier protein C acyltransferase decarboxylating | Dodecanoyl-ACP + Malonyl-acyl-carrierprotein- -> CO2 + 3-oxotetradecanoyl-acp + ACP | cytosol_0 | 2.3.1.179, 2.3.1.180, 2.3.1.41 | (fig|287.6622.peg.4324 and (fig|287.6622.peg.2372 or fig|287.6622.peg.3915)) or fig|287.6622.peg.2607 | -
Acyl carrier protein acetyltransferase | CoA + H+ + hexadecanoyl-acp <-> Palmitoyl-CoA + ACP | cytosol_0 | - | fig|287.6622.peg.3919 or fig|287.6622.peg.275 | -
Malonyl CoA acyl carrier protein S malonyltransferase | H+ + Malonyl-CoA + ACP <-> CoA + Malonyl-acyl-carrierprotein- | cytosol_0 | 2.3.1.39, 2.3.1.85, 2.3.1.86 | fig|287.6622.peg.275 or fig|287.6622.peg.3919 | -
butyryl acyl carrier protein malonyl acyl carrier protein C acyltransferase decarboxylating | Butyryl-ACP + Malonyl-acyl-carrierprotein- -> CO2 + 3-Oxohexanoyl-[acp] + ACP | cytosol_0 | 2.3.1.179, 2.3.1.180, 2.3.1.41 | (fig|287.6622.peg.4324 and (fig|287.6622.peg.3915 or fig|287.6622.peg.2372)) or fig|287.6622.peg.2607 | -
fatty-acyl-ACP hydrolase | H2O + Octanoyl-ACP <-> H+ + octanoate + ACP | cytosol_0 | 3.1.2.-, 3.1.2.14 | fig|287.6622.peg.4621 | -
acetyl-CoA:[acyl-carrier-protein] S-acetyltransferase | Acetyl-CoA + ACP <-> CoA + Acetyl-ACP | cytosol_0 | 2.3.1.179, 2.3.1.180, 2.3.1.38 | (fig|287.6622.peg.3915 or fig|287.6622.peg.2372) and fig|287.6622.peg.4324 | -
Acyl acyl carrier protein malonyl acyl carrier protein C acyltransferase decarboxylating | Malonyl-acyl-carrierprotein- + Acetyl-ACP -> CO2 + Acetoacetyl-ACP + ACP | cytosol_0 | 2.3.1.179, 2.3.1.180, 2.3.1.41 | (fig|287.6622.peg.4324 and (fig|287.6622.peg.3915 or fig|287.6622.peg.2372)) or fig|287.6622.peg.2607 | -
fatty-acyl-ACP hydrolase | H2O + Decanoyl-ACP <-> H+ + Decanoate + ACP | cytosol_0 | 3.1.2.-, 3.1.2.14 | fig|287.6622.peg.4621 | -
hexanoyl acyl carrier protein malonyl acyl carrier protein C acyltransferase decarboxylating | H+ + Hexanoyl-ACP + Malonyl-acyl-carrierprotein- -> CO2 + 3-oxooctanoyl-acp + ACP | cytosol_0 | 2.3.1.179, 2.3.1.180, 2.3.1.41 | (fig|287.6622.peg.4324 and (fig|287.6622.peg.2372 or fig|287.6622.peg.3915)) or fig|287.6622.peg.2607 | -
Decanoyl acyl carrier protein malonyl acyl carrier protein C acyltransferase decarboxylating | Decanoyl-ACP + Malonyl-acyl-carrierprotein- -> CO2 + 3-oxododecanoyl-acp + ACP | cytosol_0 | 2.3.1.179, 2.3.1.180, 2.3.1.41 | ((fig|287.6622.peg.2372 or fig|287.6622.peg.3915) and fig|287.6622.peg.4324) or fig|287.6622.peg.2607 | -
Tetradecanoyl acyl carrier protein malonyl acyl carrier protein C acyltransferase decarboxylating | Myristoyl-ACP + Malonyl-acyl-carrierprotein- -> CO2 + 3-oxohexadecanoyl-acp + ACP | cytosol_0 | 2.3.1.179, 2.3.1.180, 2.3.1.41 | (fig|287.6622.peg.4324 and (fig|287.6622.peg.3915 or fig|287.6622.peg.2372)) or fig|287.6622.peg.2607 | -
Octanoyl acyl carrier protein malonyl acyl carrier protein C acyltransferase decarboxylating | Octanoyl-ACP + Malonyl-acyl-carrierprotein- -> CO2 + 3-oxodecanoyl-acp + ACP | cytosol_0 | 2.3.1.179, 2.3.1.180, 2.3.1.41 | (fig|287.6622.peg.4324 and (fig|287.6622.peg.2372 or fig|287.6622.peg.3915)) or fig|287.6622.peg.2607 | -
Decanoyl acyl carrier protein malonyl CoA C acyltransferasedecarboxylating oxoacyl and enoyl reducing | NADH + 2 H+ + (2E)-Decenoyl-[acp] -> NAD + Decanoyl-ACP | cytosol_0 | 1.3.1.9, 2.3.1.86 | fig|287.6622.peg.2822 | -
Butyryl acyl carrier protein malonyl CoA C acyltransferasedecarboxylating oxoacyl and enoyl reducing | NADH + 2 H+ + But-2-enoyl-[acyl-carrier protein] -> NAD + Butyryl-ACP | cytosol_0 | 1.3.1.9, 2.3.1.86 | fig|287.6622.peg.2822 | -
rxn07579 | NADH + H+ + (2E)-Octadecenoyl-[acp] <-> NAD + Stearoyl-[acyl-carrier protein] | cytosol_0 | 1.3.1.-, 1.3.1.9 | fig|287.6622.peg.2822 | -
Octanoyl acyl carrier protein malonyl CoA C acyltransferasedecarboxylating oxoacyl and enoyl reducing | NADH + H+ + (2E)-Octenoyl-[acp] -> NAD + Octanoyl-ACP | cytosol_0 | 1.3.1.9, 2.3.1.86 | fig|287.6622.peg.2822 | -
Palmitate:CoA ligase (AMP-forming) | ATP + CoA + Palmitate -> PPi + AMP + H+ + Palmitoyl-CoA | cytosol_0 | 6.2.1.3 | (fig|287.6622.peg.4286 or fig|287.6622.peg.2615 or fig|287.6622.peg.4899 or fig|287.6622.peg.4287) or fig|287.6622.peg.3405 | -
Acetyl-CoA:carbon-dioxide ligase (ADP-forming) | ATP + Acetyl-CoA + H2CO3 <-> ADP + Phosphate + H+ + Malonyl-CoA | cytosol_0 | 6.4.1.2 | fig|287.6622.peg.591 or fig|287.6622.peg.590 | -
Hexadecanoyl acyl carrier protein malonyl CoA C acyltransferasedecarboxylating oxoacyl and enoyl reducing | NADH + H+ + (2E)-Hexadecenoyl-[acp] -> NAD + hexadecanoyl-acp | cytosol_0 | 1.3.1.9, 2.3.1.86 | fig|287.6622.peg.2822 | -
Tetradecanoyl acyl carrier protein malonyl CoA C acyltransferasedecarboxylating oxoacyl and enoyl reducing | NAD + Myristoyl-ACP <-> NADH + 2 H+ + (2E)-Tetradecenoyl-[acp] | cytosol_0 | 1.3.1.9, 2.3.1.86 | fig|287.6622.peg.2822 | -
(3R)-3-Hydroxypalmitoyl-[acyl-carrier-protein] hydro-lyase | (2E)-Tetradecenoyl-[acp] + H2O -> HMA | cytosol_0 | 2.3.1.85, 2.3.1.86, 4.2.1.59 | unknown gene | -
Hexanoyl acyl carrier protein malonyl CoA C acyltransferasedecarboxylating oxoacyl and enoyl reducing | NADH + H+ + (2E)-Hexenoyl-[acp] -> NAD + Hexanoyl-ACP | cytosol_0 | 1.3.1.9, 2.3.1.86 | fig|287.6622.peg.2822 | -